SRR9220429.asm1 (Gibbons-Lab/2021_microbiome_course_data): Methylglyoxal Metabolism
Organism: an organism or community that the file does not name
8 reactions and 19 genes.
The model file names no subsystems; reactions are grouped by the subsystem or pathway that their identifiers have in BiGG, VMH, KEGG or MetaCyc, so a group may be only a fragment of its pathway.

1. Aminoacetone:oxygen oxidoreductase(deaminating)(flavin-containing) (AACTOOR), EC 1.4.3.21, 1.4.3.4, 1.4.3.6
   Aminoacetone + H2O + O2 -> Hydrogen peroxide + Methylglyoxal + Ammonium  (cytosol)
   Genes: k141_2643_19
   Rhea 28186, 28187; KEGG R02529; MetaNetX MNXR95149

2. Aldose reductase (methylglyoxal) (ALR2), EC 1.1.1.-
   H+ + Methylglyoxal + NADPH -> Acetol cytosol + NADP+  (cytosol)
   Genes: k141_1101_2 or k141_1362_125 or k141_1362_189 or k141_1722_3 or k141_1840_97 or k141_2006_120 or k141_2008_29 or k141_2428_119 or k141_2569_175 or k141_2594_35 or k141_2594_44
   Rhea 27986, 27987; KEGG R02528; MetaNetX MNXR95788

3. Glyoxalase III (GLYOX3), EC 4.2.1.130
   H2O + Methylglyoxal -> H+ + D-Lactate  (cytosol)
   Genes: k141_403_59
   Rhea 27754, 27755; KEGG R09796; MetaNetX MNXR100354

4. D-Lactaldehyde:NAD+ 1-oxidoreductase (LALDO2x), EC 1.1.1.78, 1.1.1.79
   H+ + Methylglyoxal + NADH -> D-Lactaldehyde + NAD+  (cytosol)
   Genes: k141_122_22 or k141_2569_175 or k141_2594_44
   Rhea 24528, 24529; KEGG R02527; MetaNetX MNXR101008

5. Lacaldehyde reductase (R-propane-1,2-diol forming) (LCARR), EC 1.1.1.77
   H+ + D-Lactaldehyde + NADH <-> (R)-Propane-1,2-diol + NAD+  (cytosol)
   Genes: k141_2569_142 or k141_2594_44
   Rhea 23872, 23873; KEGG R03080; MetaNetX MNXR95713

6. Lactoylglutathione lyase (LGTHL), EC 4.4.1.5
   Reduced glutathione + Methylglyoxal -> (R)-S-Lactoylglutathione  (cytosol)
   Genes: k141_1840_65 or k141_2322_47 or k141_403_59
   Rhea 19069, 19070; KEGG R02530; MetaNetX MNXR100355

7. Hydroxyacylglutathione hydrolase (GLYOX), EC 3.1.2.6
   H2O + (R)-S-Lactoylglutathione -> Reduced glutathione + H+ + D-Lactate  (cytosol)
   Genes: k141_1101_7 or k141_403_59
   Rhea 25245, 25246; KEGG R01736; MetaNetX MNXR100353

8. Methylglyoxal synthase (MGSA), EC 4.2.3.3
   Dihydroxyacetone phosphate -> Methylglyoxal + Phosphate  (cytosol)
   Genes: k141_310_73 (can also be spontaneous)
   Rhea 17937, 17938; KEGG R01016; MetaNetX MNXR101551

Genes: k141_2643_19, k141_1101_2, k141_1362_125, k141_1362_189, k141_1722_3, k141_1840_97, k141_2006_120, k141_2008_29, k141_2428_119, k141_2569_175, k141_2594_35, k141_2594_44, k141_1101_7, k141_403_59, k141_122_22, k141_2569_142, k141_1840_65, k141_2322_47, k141_310_73